One subsystem of tarmodel_candida (hongzhonglu/AlphaGEM), a genome-scale metabolic model of an organism or community that the file does not name: 3 reactions and 6 genes.
The model file names no subsystems; reactions are grouped by the subsystem or pathway that their identifiers have in BiGG, VMH, KEGG or MetaCyc, so a group may be only a fragment of its pathway.

1. dolichol kinase, EC 2.7.1.108
   dolichol + H+ + CTP → dolichyl phosphate + CDP  (cytosol)
   Genes: A0A1D8PJH3
   KEGG R01018; MetaNetX MNXR106791
   Note: model.S(601,317) curated (PR #222)

2. dolichyl-phosphate D-mannosyltransferase, EC 2.4.1.83
   dolichyl phosphate [cytosol] + GDP-alpha-D-mannose [cytosol] → dolichyl D-mannosyl phosphate [er] + H+ [cytosol] + GDP [cytosol]
   Genes: A0A1D8PEA2
   KEGG R01009; MetaNetX MNXR106788
   Note: model.S(601,318) curated (PR #222)

3. dolichyl-phosphate-mannose--protein mannosyltransferase, EC 2.4.1.109
   dolichyl D-mannosyl phosphate → dolichyl phosphate + mannan  (er)
   Genes: Q5ADM9 or O74189 or (Q5ADM9 and Q5ACU3) or (Q5ADM9 and O74189) or (Q5A688 and Q5ACU3) or (Q5A688 and O74189)
   MetaNetX MNXR136057
   Note: model.S(602,319) curated (PR #222)

Genes: A0A1D8PJH3, A0A1D8PEA2, Q5ADM9, O74189, Q5ACU3, Q5A688

Subsystem: Glycoprotein Metabolism